One subsystem of AGORA2 Escherichia coli 83972, a genome-scale metabolic model of Escherichia coli 83972, version 2.01: 1138 reactions (part 3 of 5).

446. deoxyuridine transport in via proton symport, periplasmatic
   Deoxyuridine [periplasm] + H+ [periplasm] -> Deoxyuridine [cytosol] + H+ [cytosol]

447. Dextrorphan O-Glucuronide diffusion extracellular to periplasm
   Dextrorphan O-Glucuronide [extracellular space] <-> Dextrorphan O-Glucuronide [periplasm]

448. Glucuronate transport in via proton symport Dextrorphan O-Glucuronide, periplasmatic
   Dextrorphan O-Glucuronide [periplasm] + H+ [periplasm] -> Dextrorphan O-Glucuronide [cytosol] + H+ [cytosol]

449. beta-glucuronidase reaction product export Dextrorphan, periplasmatic
   Dextrorphan [cytosol] -> Dextrorphan [periplasm]

450. Dextrorphan diffusion extracellular to periplasm
   Dextrorphan [extracellular space] <-> Dextrorphan [periplasm]

451. Efavirenz Glucuronide diffusion extracellular to periplasm
   Efavirenz Glucuronide [extracellular space] <-> Efavirenz Glucuronide [periplasm]

452. Glucuronate transport in via proton symport Efavirenz Glucuronide, periplasmatic
   Efavirenz Glucuronide [periplasm] + H+ [periplasm] -> Efavirenz Glucuronide [cytosol] + H+ [cytosol]

453. beta-glucuronidase reaction product export Efavirenz, periplasmatic
   Efavirenz [cytosol] -> Efavirenz [periplasm]

454. Efavirenz diffusion extracellular to periplasm
   Efavirenz [extracellular space] <-> Efavirenz [periplasm]

455. Eltrombopag Glucuronide (M2) diffusion extracellular to periplasm
   Eltrombopag Glucuronide (M2) [extracellular space] <-> Eltrombopag Glucuronide (M2) [periplasm]

456. Glucuronate transport in via proton symport Eltrombopag Glucuronide (M2), periplasmatic
   Eltrombopag Glucuronide (M2) [periplasm] + H+ [periplasm] -> Eltrombopag Glucuronide (M2) [cytosol] + H+ [cytosol]

457. Eltrombopag M3 (Glucuronide Conjugate) diffusion extracellular to periplasm
   Eltrombopag M3 (Glucuronide Conjugate) [extracellular space] <-> Eltrombopag M3 (Glucuronide Conjugate) [periplasm]

458. Glucuronate transport in via proton symport Eltrombopag M3 (Glucuronide Conjugate), periplasmatic
   Eltrombopag M3 (Glucuronide Conjugate) [periplasm] + H+ [periplasm] -> Eltrombopag M3 (Glucuronide Conjugate) [cytosol] + H+ [cytosol]

459. Eltrombopag M4 (Glucuronide Conjugate) diffusion extracellular to periplasm
   Eltrombopag M4 (Glucuronide Conjugate) [extracellular space] <-> Eltrombopag M4 (Glucuronide Conjugate) [periplasm]

460. Glucuronate transport in via proton symport Eltrombopag M4 (Glucuronide Conjugate), periplasmatic
   Eltrombopag M4 (Glucuronide Conjugate) [periplasm] + H+ [periplasm] -> Eltrombopag M4 (Glucuronide Conjugate) [cytosol] + H+ [cytosol]

461. beta-glucuronidase reaction product export Eltrombopag, periplasmatic
   Eltrombopag [cytosol] -> Eltrombopag [periplasm]

462. Eltrombopag diffusion extracellular to periplasm
   Eltrombopag [extracellular space] <-> Eltrombopag [periplasm]

463. 17beta-estradiol 3-glucosiduronic acid diffusion extracellular to periplasm
   17beta-estradiol 3-glucosiduronic acid [extracellular space] <-> 17beta-estradiol 3-glucosiduronic acid [periplasm]

464. Glucuronate transport in via proton symport estradiol-17-glucuronide, periplasmatic
   17beta-estradiol 3-glucosiduronic acid [periplasm] + H+ [periplasm] -> 17beta-estradiol 3-glucosiduronic acid [cytosol] + H+ [cytosol]

465. beta-glucuronidase reaction product export estradiol, periplasmatic
   Estradiol c [cytosol] -> Estradiol c [periplasm]

466. estradiol diffusion extracellular to periplasm
   Estradiol c [extracellular space] <-> Estradiol c [periplasm]

467. 16-Glucuronide-estriol diffusion extracellular to periplasm
   16-Glucuronide-estriol [extracellular space] <-> 16-Glucuronide-estriol [periplasm]

468. Glucuronate transport in via proton symport estriol-16-glucuronide, periplasmatic
   16-Glucuronide-estriol [periplasm] + H+ [periplasm] -> 16-Glucuronide-estriol [cytosol] + H+ [cytosol]

469. beta-glucuronidase reaction product export estriol, periplasmatic
   Estriol c [cytosol] -> Estriol c [periplasm]

470. estriol diffusion extracellular to periplasm
   Estriol c [extracellular space] <-> Estriol c [periplasm]

471. estrone 3-glucosiduronic acid diffusion extracellular to periplasm
   estrone 3-glucosiduronic acid [extracellular space] <-> estrone 3-glucosiduronic acid [periplasm]

472. Glucuronate transport in via proton symport Estrone-3-glucuronide, periplasmatic
   estrone 3-glucosiduronic acid [periplasm] + H+ [periplasm] -> estrone 3-glucosiduronic acid [cytosol] + H+ [cytosol]

473. estrone diffusion extracellular to periplasm
   Estrone cytosol [extracellular space] <-> Estrone cytosol [periplasm]

474. beta-glucuronidase reaction product export estrone, periplasmatic
   Estrone cytosol [cytosol] -> Estrone cytosol [periplasm]

475. etha[c] diffusion extracellular to periplasm
   Ethanolamine [extracellular space] <-> Ethanolamine [periplasm]

476. Ethanolamine transport in via proton symport, periplasmatic
   Ethanolamine [periplasm] + H+ [periplasm] -> Ethanolamine [cytosol] + H+ [cytosol]

477. ethanesulfonate diffusion extracellular to periplasm
   ethanesulfonate [extracellular space] <-> ethanesulfonate [periplasm]

478. ethanesulfonate transport via ABC system, periplasmatic
   ATP [cytosol] + ethanesulfonate [periplasm] + H2O [cytosol] -> ADP [cytosol] + ethanesulfonate [cytosol] + H+ [cytosol] + phosphate [cytosol]

479. ethanol diffusion extracellular to periplasm
   Ethanol [extracellular space] <-> Ethanol [periplasm]

480. ethanol reversible transport via proton symport, periplasmatic
   Ethanol [periplasm] + H+ [periplasm] <-> Ethanol [cytosol] + H+ [cytosol]

481. Ezetimibe Glucuronide diffusion extracellular to periplasm
   Ezetimibe Glucuronide [extracellular space] <-> Ezetimibe Glucuronide [periplasm]

482. Glucuronate transport in via proton symport Ezetimibe Glucuronide, periplasmatic
   Ezetimibe Glucuronide [periplasm] + H+ [periplasm] -> Ezetimibe Glucuronide [cytosol] + H+ [cytosol]

483. beta-glucuronidase reaction product export Ezetimibe, periplasmatic
   Ezetimibe [cytosol] -> Ezetimibe [periplasm]

484. Ezetimibe diffusion extracellular to periplasm
   Ezetimibe [extracellular space] <-> Ezetimibe [periplasm]

485. formaldehyde diffusion extracellular to periplasm
   formaldehyde [extracellular space] <-> formaldehyde [periplasm]

486. Free Diffusion, periplasmatic
   formaldehyde [periplasm] <-> formaldehyde [cytosol]

487. 5-Fluorocytosine diffusion extracellular to periplasm
   5-Fluorocytosine [extracellular space] <-> 5-Fluorocytosine [periplasm]

488. 5-fluorocytosine transport via Faciliated Diffusion, periplasmatic
   5-Fluorocytosine [periplasm] <-> 5-Fluorocytosine [cytosol]

489. Fe2+ diffusion extracellular to periplasm
   Fe2+ [extracellular space] <-> Fe2+ [periplasm]

490. iron (II) transport via ABC system, periplasmatic
   ATP [cytosol] + Fe2+ [periplasm] + H2O [cytosol] -> ADP [cytosol] + Fe2+ [cytosol] + H+ [cytosol] + phosphate [cytosol]

491. Fe3+ diffusion extracellular to periplasm
   Fe3+ [extracellular space] <-> Fe3+ [periplasm]

492. iron (III) transport via ABC system, periplasmatic, EC 3.6.3.30
   ATP [cytosol] + Fe3+ [periplasm] + H2O [cytosol] -> ADP [cytosol] + Fe3+ [cytosol] + H+ [cytosol] + phosphate [cytosol]

493. iron III transport, periplasmatic
   Fe3+ [periplasm] -> Fe3+ [cytosol]

494. Ferrichrome diffusion extracellular to periplasm
   Ferrichrome [extracellular space] <-> Ferrichrome [periplasm]

495. Ferrichrome transport via ABC module, periplasmatic, EC 3.6.3.34
   ATP [cytosol] + Ferrichrome [periplasm] + H2O [cytosol] -> ADP [cytosol] + Ferrichrome [cytosol] + H+ [cytosol] + phosphate [cytosol]

496. Folate secretion, periplasmatic
   Folate [cytosol] -> Folate [periplasm]

497. Folate diffusion extracellular to periplasm
   Folate [extracellular space] <-> Folate [periplasm]

498. Formate diffusion extracellular to periplasm
   Formate [extracellular space] <-> Formate [periplasm]

499. formate transport in via proton symport, periplasmatic
   Formate [periplasm] + H+ [periplasm] <-> Formate [cytosol] + H+ [cytosol]

500. D-Fructuronate diffusion extracellular to periplasm
   D-Fructuronate [extracellular space] <-> D-Fructuronate [periplasm]

501. D-fructuronate transport via proton symport, reversible, periplasmatic
   D-Fructuronate [periplasm] + H+ [periplasm] <-> D-Fructuronate [cytosol] + H+ [cytosol]

502. D-Fructose diffusion extracellular to periplasm
   D-Fructose [extracellular space] <-> D-Fructose [periplasm]

503. D-fructose transport via PEP:Pyr PTS, periplasmatic
   D-Fructose [periplasm] + Phosphoenolpyruvate [cytosol] -> D-Fructose 1-phosphate [cytosol] + Pyruvate [cytosol]

504. L-Fucose 1-phosphate diffusion extracellular to periplasm
   L-Fucose 1-phosphate [extracellular space] <-> L-Fucose 1-phosphate [periplasm]

505. Fucose 1-phosphate transport via phosphate antiport, periplasmatic
   L-Fucose 1-phosphate [periplasm] + 2 phosphate [cytosol] <-> L-Fucose 1-phosphate [cytosol] + 2 phosphate [periplasm]

506. Fumarate diffusion extracellular to periplasm
   Fumarate [extracellular space] <-> Fumarate [periplasm]

507. Fumarate transport via proton symport (2 H), periplasmatic
   Fumarate [periplasm] + 2 H+ [periplasm] -> Fumarate [cytosol] + 2 H+ [cytosol]

508. Fumarate transport via diffusion, periplasmatic
   Fumarate [cytosol] <-> Fumarate [periplasm]

509. fumarate irreversible transport via symport, periplasmatic
   Fumarate [periplasm] + H+ [periplasm] -> Fumarate [cytosol] + H+ [cytosol]

510. fluvstatin-glucuronide diffusion extracellular to periplasm
   fluvstatin-glucuronide [extracellular space] <-> fluvstatin-glucuronide [periplasm]

511. Glucuronate transport in via proton symport fluvstatin-glucuronide, periplasmatic
   fluvstatin-glucuronide [periplasm] + H+ [periplasm] -> fluvstatin-glucuronide [cytosol] + H+ [cytosol]

512. des-isopropyl-dihydro-fluvastatin-tetranor-glucuronide diffusion extracellular to periplasm
   des-isopropyl-dihydro-fluvastatin-tetranor-glucuronide [extracellular space] <-> des-isopropyl-dihydro-fluvastatin-tetranor-glucuronide [periplasm]

513. Glucuronate transport in via proton symport des-isopropyl-dihydro-fluvastatin-tetranor-glucuronide, periplasmatic
   des-isopropyl-dihydro-fluvastatin-tetranor-glucuronide [periplasm] + H+ [periplasm] -> des-isopropyl-dihydro-fluvastatin-tetranor-glucuronide [cytosol] + H+ [cytosol]

514. beta-glucuronidase reaction product export des-isopropyl-dihydro-fluvastatin-tetranor, periplasmatic
   des-isopropyl-dihydro-fluvastatin-tetranor [cytosol] -> des-isopropyl-dihydro-fluvastatin-tetranor [periplasm]

515. des-isopropyl-dihydro-fluvastatin-tetranor diffusion extracellular to periplasm
   des-isopropyl-dihydro-fluvastatin-tetranor [extracellular space] <-> des-isopropyl-dihydro-fluvastatin-tetranor [periplasm]

516. beta-glucuronidase reaction product export fluvastatin, periplasmatic
   fluvastatin [cytosol] -> fluvastatin [periplasm]

517. fluvastatin diffusion extracellular to periplasm
   fluvastatin [extracellular space] <-> fluvastatin [periplasm]

518. D-Glucose 6-phosphate diffusion extracellular to periplasm
   D-Glucose 6-phosphate [extracellular space] <-> D-Glucose 6-phosphate [periplasm]

519. Glucose-6-phosphate transport via phosphate antiport, periplasmatic
   D-Glucose 6-phosphate [periplasm] + 2 phosphate [cytosol] -> D-Glucose 6-phosphate [cytosol] + 2 phosphate [periplasm]

520. D-Galactonate diffusion extracellular to periplasm
   D-Galactonate [extracellular space] <-> D-Galactonate [periplasm]

521. D-galactonate transport via proton symport, reversible, periplasmatic
   D-Galactonate [periplasm] + H+ [periplasm] <-> D-Galactonate [cytosol] + H+ [cytosol]

522. D-Galactarate diffusion extracellular to periplasm
   D-Galactarate [extracellular space] <-> D-Galactarate [periplasm]

523. galactarate transport in via proton symport, periplasmatic
   D-Galactarate [periplasm] + H+ [periplasm] <-> D-Galactarate [cytosol] + H+ [cytosol]

524. galactitol diffusion extracellular to periplasm
   galactitol [extracellular space] <-> galactitol [periplasm]

525. Galactitol transport via PEP:Pyr PTS, periplasmatic
   galactitol [periplasm] + Phosphoenolpyruvate [cytosol] -> Galactitol 1-phosphate [cytosol] + Pyruvate [cytosol]

526. galacturonate transport in via proton symport, periplasmatic
   D-Galacturonate [cytosol] + H+ [cytosol] <-> D-Galacturonate [periplasm] + H+ [periplasm]

527. D-Galacturonate diffusion extracellular to periplasm
   D-Galacturonate [extracellular space] <-> D-Galacturonate [periplasm]

528. D-Galactose diffusion extracellular to periplasm
   D-Galactose [extracellular space] <-> D-Galactose [periplasm]

529. D-galactose transport via ABC system, periplasmatic, EC 3.6.3.17
   ATP [cytosol] + D-Galactose [periplasm] + H2O [cytosol] -> ADP [cytosol] + D-Galactose [cytosol] + H+ [cytosol] + phosphate [cytosol]

530. Galactose Transport (Uniport), periplasmatic
   D-Galactose [periplasm] <-> D-Galactose [cytosol]

531. D-Galactose Transport via Proton Symport, periplasmatic
   D-Galactose [periplasm] + 2 H+ [periplasm] -> D-Galactose [cytosol] + 2 H+ [cytosol]

532. D-Glucosamine diffusion extracellular to periplasm
   D-Glucosamine [extracellular space] <-> D-Glucosamine [periplasm]

533. D-glucosamine transport via PEP:Pyr PTS, periplasmatic
   D-Glucosamine [periplasm] + Phosphoenolpyruvate [cytosol] -> D-Glucosamine 6-phosphate [cytosol] + Pyruvate [cytosol]

534. gamma-butyrobetaine transport, periplasmatic
   gamma-butyrobetaine [cytosol] -> gamma-butyrobetaine [periplasm]

535. Glycocholate diffusion extracellular to periplasm
   glycocholate [extracellular space] <-> glycocholate [periplasm]

536. glucuronide-conjugate of 3-methoxy-acetaminophen diffusion extracellular to periplasm
   glucuronide-conjugate of 3-methoxy-acetaminophen [extracellular space] <-> glucuronide-conjugate of 3-methoxy-acetaminophen [periplasm]

537. Glucuronate transport in via proton symport glucuronide-conjugate of 3-methoxy-acetaminophen, periplasmatic
   glucuronide-conjugate of 3-methoxy-acetaminophen [periplasm] + H+ [periplasm] -> glucuronide-conjugate of 3-methoxy-acetaminophen [cytosol] + H+ [cytosol]

538. D-gluconate diffusion extracellular to periplasm
   D-gluconate [extracellular space] <-> D-gluconate [periplasm]

539. D-gluconate transport via proton symport, reversible, periplasmatic
   D-gluconate [periplasm] + H+ [periplasm] <-> D-gluconate [cytosol] + H+ [cytosol]

540. D-glucarate(2-) diffusion extracellular to periplasm
   D-glucarate(2-) [extracellular space] <-> D-glucarate(2-) [periplasm]

541. glucarate transport in via proton symport, periplasmatic
   D-glucarate(2-) [periplasm] + H+ [periplasm] <-> D-glucarate(2-) [cytosol] + H+ [cytosol]

542. D-glucuronate diffusion extracellular to periplasm
   D-glucuronate [extracellular space] <-> D-glucuronate [periplasm]

543. glucuronate transport in via proton symport, periplasmatic
   D-glucuronate [periplasm] + H+ [periplasm] <-> D-glucuronate [cytosol] + H+ [cytosol]

544. D-glucose diffusion extracellular to periplasm
   D-glucose [extracellular space] <-> D-glucose [periplasm]

545. D-glucose transport via ABC system, periplasmatic, EC 3.6.3.17
   ATP [cytosol] + D-glucose [periplasm] + H2O [cytosol] -> ADP [cytosol] + D-glucose [cytosol] + H+ [cytosol] + phosphate [cytosol]

546. D-glucose transport via PEP:Pyr PTS, periplasmatic
   D-glucose [periplasm] + Phosphoenolpyruvate [cytosol] -> D-Glucose 6-phosphate [cytosol] + Pyruvate [cytosol]

547. D-glucose transport in via proton symport, periplasmatic
   D-glucose [periplasm] + H+ [periplasm] -> D-glucose [cytosol] + H+ [cytosol]

548. L-glutamine diffusion extracellular to periplasm
   L-glutamine [extracellular space] <-> L-glutamine [periplasm]

549. L-glutamine transport via ABC system, periplasmatic, EC 3.6.3.21
   ATP [cytosol] + L-glutamine [periplasm] + H2O [cytosol] -> ADP [cytosol] + L-glutamine [cytosol] + H+ [cytosol] + phosphate [cytosol]

550. L-glutamine reversible transport via proton symport, periplasmatic
   L-glutamine [periplasm] + H+ [periplasm] <-> L-glutamine [cytosol] + H+ [cytosol]

551. Galantamine Glucuronide diffusion extracellular to periplasm
   Galantamine Glucuronide [extracellular space] <-> Galantamine Glucuronide [periplasm]

552. Glucuronate transport in via proton symport Galantamine Glucuronide, periplasmatic
   Galantamine Glucuronide [periplasm] + H+ [periplasm] -> Galantamine Glucuronide [cytosol] + H+ [cytosol]

553. beta-glucuronidase reaction product export Galantamine, periplasmatic
   Galantamine [cytosol] -> Galantamine [periplasm]

554. Galantamine diffusion extracellular to periplasm
   Galantamine [extracellular space] <-> Galantamine [periplasm]

555. L-glutamate diffusion extracellular to periplasm
   L-glutamate [extracellular space] <-> L-glutamate [periplasm]

556. L-glutamate transport via ABC system, periplasmatic, EC 3.6.3.21
   ATP [cytosol] + L-glutamate [periplasm] + H2O [cytosol] -> ADP [cytosol] + L-glutamate [cytosol] + H+ [cytosol] + phosphate [cytosol]

557. L-glutamate transport in via proton symport, periplasmatic
   L-glutamate [periplasm] + H+ [periplasm] -> L-glutamate [cytosol] + H+ [cytosol]

558. Major Facilitator (Mfs) Tcdb:2.A.18.6.3, periplasmatic
   L-glutamate [periplasm] + Sodium [periplasm] -> L-glutamate [cytosol] + Sodium [cytosol]

559. Glycyl-L-asparagine diffusion extracellular to periplasm
   Glycyl-L-asparagine [extracellular space] <-> Glycyl-L-asparagine [periplasm]

560. Glycyl-L-asparagine transport via ABC system, periplasmatic
   ATP [cytosol] + Glycyl-L-asparagine [periplasm] + H2O [cytosol] -> ADP [cytosol] + Glycyl-L-asparagine [cytosol] + H+ [cytosol] + phosphate [cytosol]

561. Glycyl-L-aspartate diffusion extracellular to periplasm
   Glycyl-L-aspartate [extracellular space] <-> Glycyl-L-aspartate [periplasm]

562. Glycyl-L-aspartate transport via ABC system, periplasmatic
   ATP [cytosol] + Glycyl-L-aspartate [periplasm] + H2O [cytosol] -> ADP [cytosol] + Glycyl-L-aspartate [cytosol] + H+ [cytosol] + phosphate [cytosol]

563. glycine betaine diffusion extracellular to periplasm
   glycine betaine [extracellular space] <-> glycine betaine [periplasm]

564. Glycine betaine transport via ABC system, periplasmatic
   ATP [cytosol] + glycine betaine [periplasm] + H2O [cytosol] -> ADP [cytosol] + glycine betaine [cytosol] + H+ [cytosol] + phosphate [cytosol]

565. Glycine betaine transport via proton symport, reversible, periplasmatic
   glycine betaine [periplasm] + H+ [periplasm] <-> glycine betaine [cytosol] + H+ [cytosol]

566. Glycerol 3-phosphate diffusion extracellular to periplasm
   Glycerol 3-phosphate [extracellular space] <-> Glycerol 3-phosphate [periplasm]

567. sn-Glycerol 3-phosphate transport via ABC system, periplasmatic, EC 3.6.3.20
   ATP [cytosol] + Glycerol 3-phosphate [periplasm] + H2O [cytosol] -> ADP [cytosol] + Glycerol 3-phosphate [cytosol] + H+ [cytosol] + phosphate [cytosol]

568. glycerol-3-phosphate transport in via proton symport irreversible, periplasmatic
   Glycerol 3-phosphate [periplasm] + H+ [periplasm] -> Glycerol 3-phosphate [cytosol] + H+ [cytosol]

569. glycolate diffusion extracellular to periplasm
   glycolate [extracellular space] <-> glycolate [periplasm]

570. glycolate transport via proton symport, reversible, periplasmatic
   glycolate [periplasm] + H+ [periplasm] <-> glycolate [cytosol] + H+ [cytosol]

571. Gly-Cys diffusion extracellular to periplasm
   Gly-Cys [extracellular space] <-> Gly-Cys [periplasm]

572. Gly-Cys ABC transporter, periplasmatic
   ATP [cytosol] + Gly-Cys [periplasm] + H2O [cytosol] -> ADP [cytosol] + Gly-Cys [cytosol] + H+ [cytosol] + phosphate [cytosol]

573. Glycerol diffusion extracellular to periplasm
   Glycerol [extracellular space] <-> Glycerol [periplasm]

574. Glycerol Transport via Channel, periplasmatic
   Glycerol [cytosol] <-> Glycerol [periplasm]

575. Glycyl-L-glutamine diffusion extracellular to periplasm
   Glycyl-L-glutamine [extracellular space] <-> Glycyl-L-glutamine [periplasm]

576. Glycyl-L-glutamine transport via ABC system, periplasmatic
   ATP [cytosol] + Glycyl-L-glutamine [periplasm] + H2O [cytosol] -> ADP [cytosol] + Glycyl-L-glutamine [cytosol] + H+ [cytosol] + phosphate [cytosol]

577. Glycyl-L-glutamate diffusion extracellular to periplasm
   Glycyl-L-glutamate [extracellular space] <-> Glycyl-L-glutamate [periplasm]

578. Glycyl-L-glutamate transport via ABC system, periplasmatic
   ATP [cytosol] + Glycyl-L-glutamate [periplasm] + H2O [cytosol] -> ADP [cytosol] + Glycyl-L-glutamate [cytosol] + H+ [cytosol] + phosphate [cytosol]

579. Glycylleucine diffusion extracellular to periplasm
   Glycylleucine [extracellular space] <-> Glycylleucine [periplasm]

580. Transport of Glycylleucine by the Apical Pept1 Amino Acid Transporters, periplasmatic
   Glycylleucine [periplasm] + H+ [periplasm] -> Glycylleucine [cytosol] + H+ [cytosol]

581. Glycyl-L-methionine diffusion extracellular to periplasm
   Glycyl-L-methionine [extracellular space] <-> Glycyl-L-methionine [periplasm]

582. Glycyl-L-methionine transport via ABC system, periplasmatic
   ATP [cytosol] + Glycyl-L-methionine [periplasm] + H2O [cytosol] -> ADP [cytosol] + Glycyl-L-methionine [cytosol] + H+ [cytosol] + phosphate [cytosol]

583. Glycylphenylalanine diffusion extracellular to periplasm
   Glycylphenylalanine [extracellular space] <-> Glycylphenylalanine [periplasm]

584. Glycyl-L-phenylalanine transport via ABC system, periplasmatic
   ATP [cytosol] + Glycylphenylalanine [periplasm] + H2O [cytosol] -> ADP [cytosol] + Glycylphenylalanine [cytosol] + H+ [cytosol] + phosphate [cytosol]

585. Glycylproline diffusion extracellular to periplasm
   Glycylproline [extracellular space] <-> Glycylproline [periplasm]

586. Glycyl-L-proline transport via ABC system, periplasmatic
   ATP [cytosol] + Glycylproline [periplasm] + H2O [cytosol] -> ADP [cytosol] + Glycylproline [cytosol] + H+ [cytosol] + phosphate [cytosol]

587. Glycyl-L-tyrosine diffusion extracellular to periplasm
   Glycyl-L-tyrosine [extracellular space] <-> Glycyl-L-tyrosine [periplasm]

588. Glycyl-L-tyrosine transport via ABC system, periplasmatic
   ATP [cytosol] + Glycyl-L-tyrosine [periplasm] + H2O [cytosol] -> ADP [cytosol] + Glycyl-L-tyrosine [cytosol] + H+ [cytosol] + phosphate [cytosol]

589. Glycine diffusion extracellular to periplasm
   Glycine [extracellular space] <-> Glycine [periplasm]

590. Glycine Reversible Transport via Proton Symport, periplasmatic
   Glycine [periplasm] + H+ [periplasm] <-> Glycine [cytosol] + H+ [cytosol]

591. Gemfibrozil 1-O-Beta-Glucuronide diffusion extracellular to periplasm
   Gemfibrozil 1-O-Beta-Glucuronide [extracellular space] <-> Gemfibrozil 1-O-Beta-Glucuronide [periplasm]

592. Glucuronate transport in via proton symport Gemfibrozil 1-O-Beta-Glucuronide, periplasmatic
   Gemfibrozil 1-O-Beta-Glucuronide [periplasm] + H+ [periplasm] -> Gemfibrozil 1-O-Beta-Glucuronide [cytosol] + H+ [cytosol]

593. M3 Glucuronide diffusion extracellular to periplasm
   M3 Glucuronide [extracellular space] <-> M3 Glucuronide [periplasm]

594. Glucuronate transport in via proton symport M3 Glucuronide, periplasmatic
   M3 Glucuronide [periplasm] + H+ [periplasm] -> M3 Glucuronide [cytosol] + H+ [cytosol]

595. beta-glucuronidase reaction product export Gemfibrozil M3 (Benzoic Acid Metabolite), periplasmatic
   Gemfibrozil M3 (Benzoic Acid Metabolite) [cytosol] -> Gemfibrozil M3 (Benzoic Acid Metabolite) [periplasm]

596. Gemfibrozil M3 (Benzoic Acid Metabolite) diffusion extracellular to periplasm
   Gemfibrozil M3 (Benzoic Acid Metabolite) [extracellular space] <-> Gemfibrozil M3 (Benzoic Acid Metabolite) [periplasm]

597. M2 Glucuronide diffusion extracellular to periplasm
   M2 Glucuronide [extracellular space] <-> M2 Glucuronide [periplasm]

598. Glucuronate transport in via proton symport M2 Glucuronide, periplasmatic
   M2 Glucuronide [periplasm] + H+ [periplasm] -> M2 Glucuronide [cytosol] + H+ [cytosol]

599. beta-glucuronidase reaction product export Gemfibrozil M2 (Benzyl Alcohol Metabolite), periplasmatic
   Gemfibrozil M2 (Benzyl Alcohol Metabolite) [cytosol] -> Gemfibrozil M2 (Benzyl Alcohol Metabolite) [periplasm]

600. Gemfibrozil M2 (Benzyl Alcohol Metabolite) diffusion extracellular to periplasm
   Gemfibrozil M2 (Benzyl Alcohol Metabolite) [extracellular space] <-> Gemfibrozil M2 (Benzyl Alcohol Metabolite) [periplasm]

601. M1 Glucuronide diffusion extracellular to periplasm
   M1 Glucuronide [extracellular space] <-> M1 Glucuronide [periplasm]

602. Glucuronate transport in via proton symport M1 Glucuronide, periplasmatic
   M1 Glucuronide [periplasm] + H+ [periplasm] -> M1 Glucuronide [cytosol] + H+ [cytosol]

603. beta-glucuronidase reaction product export Gemfibrozil M1 (4-Ring Hydroxylated Metabolite), periplasmatic
   Gemfibrozil M1 (4-Ring Hydroxylated Metabolite) [cytosol] -> Gemfibrozil M1 (4-Ring Hydroxylated Metabolite) [periplasm]

604. Gemfibrozil M1 (4-Ring Hydroxylated Metabolite) diffusion extracellular to periplasm
   Gemfibrozil M1 (4-Ring Hydroxylated Metabolite) [extracellular space] <-> Gemfibrozil M1 (4-Ring Hydroxylated Metabolite) [periplasm]

605. beta-glucuronidase reaction product export Gemfibrozil, periplasmatic
   Gemfibrozil [cytosol] -> Gemfibrozil [periplasm]

606. Gemfibrozil diffusion extracellular to periplasm
   Gemfibrozil [extracellular space] <-> Gemfibrozil [periplasm]

607. Guanosine diffusion extracellular to periplasm
   Guanosine [extracellular space] <-> Guanosine [periplasm]

608. Guanosine Transport in via Proton Symport Reversible, periplasmatic
   Guanosine [periplasm] + H+ [periplasm] <-> Guanosine [cytosol] + H+ [cytosol]

609. glucuronide-thiomethyl-acetaminophen conjugate diffusion extracellular to periplasm
   glucuronide-thiomethyl-acetaminophen conjugate [extracellular space] <-> glucuronide-thiomethyl-acetaminophen conjugate [periplasm]

610. Glucuronate transport in via proton symport glucuronide-thiomethyl-acetaminophen conjugate, periplasmatic
   glucuronide-thiomethyl-acetaminophen conjugate [periplasm] + H+ [periplasm] -> glucuronide-thiomethyl-acetaminophen conjugate [cytosol] + H+ [cytosol]

611. Water diffusion extracellular to periplasm
   H2O [extracellular space] <-> H2O [periplasm]

612. H2O Transport via Diffusion, periplasmatic
   H2O [periplasm] <-> H2O [cytosol]

613. hydrogen transport, periplasmatic
   Hydrogen [cytosol] <-> Hydrogen [periplasm]

614. Hydrogen diffusion extracellular to periplasm
   Hydrogen [extracellular space] <-> Hydrogen [periplasm]

615. Hexadecanoate (n-C16:0) diffusion extracellular to periplasm
   Hexadecanoate (n-C16:0) [extracellular space] <-> Hexadecanoate (n-C16:0) [periplasm]

616. Hexadecanoate transport via proton symport, periplasmatic
   H+ [periplasm] + Hexadecanoate (n-C16:0) [periplasm] -> H+ [cytosol] + Hexadecanoate (n-C16:0) [cytosol]

617. hexanesulfonate diffusion extracellular to periplasm
   hexanesulfonate [extracellular space] <-> hexanesulfonate [periplasm]

618. hexanesulfonate transport via ABC system, periplasmatic
   ATP [cytosol] + H2O [cytosol] + hexanesulfonate [periplasm] -> ADP [cytosol] + H+ [cytosol] + hexanesulfonate [cytosol] + phosphate [cytosol]

619. Mercury (Hg+2) ABC transporter, periplasmatic
   ATP [cytosol] + H2O [cytosol] + Hg2+ [cytosol] -> ADP [cytosol] + H+ [cytosol] + Hg2+ [periplasm] + phosphate [cytosol]

620. Hg2+ diffusion extracellular to periplasm
   Hg2+ [extracellular space] <-> Hg2+ [periplasm]

621. L-histidine diffusion extracellular to periplasm
   L-histidine [extracellular space] <-> L-histidine [periplasm]

622. Transport of L-Histidine by Y+ Transporter, periplasmatic
   L-histidine [cytosol] <-> L-histidine [periplasm]

623. L-histidine transport via ABC system, periplasmatic, EC 3.6.3.21
   ATP [cytosol] + H2O [cytosol] + L-histidine [periplasm] -> ADP [cytosol] + H+ [cytosol] + L-histidine [cytosol] + phosphate [cytosol]

624. L histidine transport in via proton symport, periplasmatic
   H+ [periplasm] + L-histidine [periplasm] -> H+ [cytosol] + L-histidine [cytosol]

625. Hesperetin 3,7-Diglucuronide diffusion extracellular to periplasm
   Hesperetin 3,7-Diglucuronide [extracellular space] <-> Hesperetin 3,7-Diglucuronide [periplasm]

626. Glucuronate transport in via proton symport Hesperetin 3 7-Diglucuronide, periplasmatic
   H+ [periplasm] + Hesperetin 3,7-Diglucuronide [periplasm] -> H+ [cytosol] + Hesperetin 3,7-Diglucuronide [cytosol]

627. Hesperetin 3-O-Glucuronide 7-Sulfate diffusion extracellular to periplasm
   Hesperetin 3-O-Glucuronide 7-Sulfate [extracellular space] <-> Hesperetin 3-O-Glucuronide 7-Sulfate [periplasm]

628. Glucuronate transport in via proton symport Hesperetin 3-O-Glucuronide 7-Sulfate, periplasmatic
   H+ [periplasm] + Hesperetin 3-O-Glucuronide 7-Sulfate [periplasm] -> H+ [cytosol] + Hesperetin 3-O-Glucuronide 7-Sulfate [cytosol]

629. Hesperetin 3-O-Glucuronide (Aglycone Of Hesperidin) diffusion extracellular to periplasm
   Hesperetin 3-O-Glucuronide (Aglycone Of Hesperidin) [extracellular space] <-> Hesperetin 3-O-Glucuronide (Aglycone Of Hesperidin) [periplasm]

630. Glucuronate transport in via proton symport Hesperetin 3-O-Glucuronide (Aglycone Of Hesperidin), periplasmatic
   H+ [periplasm] + Hesperetin 3-O-Glucuronide (Aglycone Of Hesperidin) [periplasm] -> H+ [cytosol] + Hesperetin 3-O-Glucuronide (Aglycone Of Hesperidin) [cytosol]

631. beta-glucuronidase reaction product export Hesperetin 3-O-Glucuronide (Aglycone Of Hesperidin), periplasmatic
   Hesperetin 3-O-Glucuronide (Aglycone Of Hesperidin) [cytosol] -> Hesperetin 3-O-Glucuronide (Aglycone Of Hesperidin) [periplasm]

632. beta-glucuronidase reaction product export Hesperetin 3-O-Sulfate, periplasmatic
   Hesperetin 3-O-Sulfate [cytosol] -> Hesperetin 3-O-Sulfate [periplasm]

633. Hesperetin 3-O-Sulfate diffusion extracellular to periplasm
   Hesperetin 3-O-Sulfate [extracellular space] <-> Hesperetin 3-O-Sulfate [periplasm]

634. Hesperetin 7-O-Glucuronide 3-Sulfate diffusion extracellular to periplasm
   Hesperetin 7-O-Glucuronide 3-Sulfate [extracellular space] <-> Hesperetin 7-O-Glucuronide 3-Sulfate [periplasm]

635. Glucuronate transport in via proton symport Hesperetin 7-O-Glucuronide 3-Sulfate, periplasmatic
   H+ [periplasm] + Hesperetin 7-O-Glucuronide 3-Sulfate [periplasm] -> H+ [cytosol] + Hesperetin 7-O-Glucuronide 3-Sulfate [cytosol]

636. Hesperetin 7-O-Glucuronide (Aglycone Of Hesperidin) diffusion extracellular to periplasm
   Hesperetin 7-O-Glucuronide (Aglycone Of Hesperidin) [extracellular space] <-> Hesperetin 7-O-Glucuronide (Aglycone Of Hesperidin) [periplasm]

637. Glucuronate transport in via proton symport Hesperetin 7-O-Glucuronide (Aglycone Of Hesperidin), periplasmatic
   H+ [periplasm] + Hesperetin 7-O-Glucuronide (Aglycone Of Hesperidin) [periplasm] -> H+ [cytosol] + Hesperetin 7-O-Glucuronide (Aglycone Of Hesperidin) [cytosol]

638. beta-glucuronidase reaction product export Hesperetin 7-O-Glucuronide (Aglycone Of Hesperidin), periplasmatic
   Hesperetin 7-O-Glucuronide (Aglycone Of Hesperidin) [cytosol] -> Hesperetin 7-O-Glucuronide (Aglycone Of Hesperidin) [periplasm]

639. beta-glucuronidase reaction product export Hesperetin 7-O-Sulfate, periplasmatic
   Hesperetin 7-O-Sulfate [cytosol] -> Hesperetin 7-O-Sulfate [periplasm]

640. Hesperetin 7-O-Sulfate diffusion extracellular to periplasm
   Hesperetin 7-O-Sulfate [extracellular space] <-> Hesperetin 7-O-Sulfate [periplasm]

641. beta-glucuronidase reaction product export Hesperetin, periplasmatic
   Hesperetin [cytosol] -> Hesperetin [periplasm]

642. Hesperetin diffusion extracellular to periplasm
   Hesperetin [extracellular space] <-> Hesperetin [periplasm]

643. Hypoxanthine diffusion extracellular to periplasm
   Hypoxanthine [extracellular space] <-> Hypoxanthine [periplasm]

644. Hypoxanthine transport irreversible, periplasmatic
   Hypoxanthine [periplasm] -> Hypoxanthine [cytosol]

645. proton diffusion extracellular to periplasm
   H+ [extracellular space] <-> H+ [periplasm]

646. ibuprofen acyl glucuronide diffusion extracellular to periplasm
   ibuprofen acyl glucuronide [extracellular space] <-> ibuprofen acyl glucuronide [periplasm]

647. Glucuronate transport in via proton symport ibuprofen acyl glucuronide, periplasmatic
   H+ [periplasm] + ibuprofen acyl glucuronide [periplasm] -> H+ [cytosol] + ibuprofen acyl glucuronide [cytosol]

648. beta-glucuronidase reaction product export ibuprofen-S, periplasmatic
   ibuprofen-S [cytosol] -> ibuprofen-S [periplasm]

649. ibuprofen-S diffusion extracellular to periplasm
   ibuprofen-S [extracellular space] <-> ibuprofen-S [periplasm]

650. L-Idonate diffusion extracellular to periplasm
   L-Idonate [extracellular space] <-> L-Idonate [periplasm]

651. L-idonate transport via proton symport, reversible, periplasmatic, EC 3.6.3
   H+ [periplasm] + L-Idonate [periplasm] <-> H+ [cytosol] + L-Idonate [cytosol]

652. L-isoleucine diffusion extracellular to periplasm
   L-isoleucine [extracellular space] <-> L-isoleucine [periplasm]

653. L-isoleucine transport via ABC system, periplasmatic
   ATP [cytosol] + H2O [cytosol] + L-isoleucine [periplasm] -> ADP [cytosol] + H+ [cytosol] + L-isoleucine [cytosol] + phosphate [cytosol]

654. L-isoleucine reversible transport via proton symport, periplasmatic
   H+ [periplasm] + L-isoleucine [periplasm] <-> H+ [cytosol] + L-isoleucine [cytosol]

655. Indomethacin Glucuronide diffusion extracellular to periplasm
   Indomethacin Glucuronide [extracellular space] <-> Indomethacin Glucuronide [periplasm]

656. Glucuronate transport in via proton symport Indomethacin Glucuronide, periplasmatic
   H+ [periplasm] + Indomethacin Glucuronide [periplasm] -> H+ [cytosol] + Indomethacin Glucuronide [cytosol]

657. beta-glucuronidase reaction product export Indomethacin, periplasmatic
   Indomethacin [cytosol] -> Indomethacin [periplasm]

658. Indomethacin diffusion extracellular to periplasm
   Indomethacin [extracellular space] <-> Indomethacin [periplasm]

659. indole-3-acetate diffusion extracellular to periplasm
   indole-3-acetate [extracellular space] <-> indole-3-acetate [periplasm]

660. Indole-3-acetate transport in via proton symport reversible, periplasmatic
   H+ [periplasm] + indole-3-acetate [periplasm] <-> H+ [cytosol] + indole-3-acetate [cytosol]

661. Indole diffusion extracellular to periplasm
   Indole [extracellular space] <-> Indole [periplasm]

662. Indole transport via proton symport, reversible, periplasmatic
   H+ [periplasm] + Indole [periplasm] <-> H+ [cytosol] + Indole [cytosol]

663. Inosine diffusion extracellular to periplasm
   Inosine [extracellular space] <-> Inosine [periplasm]

664. Inosine Transport in via Proton Symport, Reversible, periplasmatic
   H+ [periplasm] + Inosine [periplasm] <-> H+ [cytosol] + Inosine [cytosol]

665. Indanyl Glucuronide M1 diffusion extracellular to periplasm
   Indanyl Glucuronide M1 [extracellular space] <-> Indanyl Glucuronide M1 [periplasm]

666. Glucuronate transport in via proton symport Indanyl Glucuronide M1, periplasmatic
   H+ [periplasm] + Indanyl Glucuronide M1 [periplasm] -> H+ [cytosol] + Indanyl Glucuronide M1 [cytosol]

667. beta-glucuronidase reaction product export Indinavir, periplasmatic
   Indinavir [cytosol] -> Indinavir [periplasm]

668. Indinavir diffusion extracellular to periplasm
   Indinavir [extracellular space] <-> Indinavir [periplasm]

669. Isethionic acid diffusion extracellular to periplasm
   Isethionic acid [extracellular space] <-> Isethionic acid [periplasm]

670. isethionate transport via ABC system, periplasmatic
   ATP [cytosol] + H2O [cytosol] + Isethionic acid [periplasm] -> ADP [cytosol] + H+ [cytosol] + Isethionic acid [cytosol] + phosphate [cytosol]

671. Isoniazid diffusion extracellular to periplasm
   Isoniazid [extracellular space] <-> Isoniazid [periplasm]

672. Isoniazid permease, periplasmatic
   Isoniazid [periplasm] <-> Isoniazid [cytosol]

673. Isosorbide 5-Mononitrate 2-Beta-D-Glucuronide diffusion extracellular to periplasm
   Isosorbide 5-Mononitrate 2-Beta-D-Glucuronide [extracellular space] <-> Isosorbide 5-Mononitrate 2-Beta-D-Glucuronide [periplasm]

674. Glucuronate transport in via proton symport Isosorbide 5-Mononitrate 2-Beta-D-Glucuronide, periplasmatic
   H+ [periplasm] + Isosorbide 5-Mononitrate 2-Beta-D-Glucuronide [periplasm] -> H+ [cytosol] + Isosorbide 5-Mononitrate 2-Beta-D-Glucuronide [cytosol]

675. beta-glucuronidase reaction product export Isosorbide 5-Mononitrate, periplasmatic
   Isosorbide 5-Mononitrate [cytosol] -> Isosorbide 5-Mononitrate [periplasm]

676. Isosorbide 5-Mononitrate  diffusion extracellular to periplasm
   Isosorbide 5-Mononitrate [extracellular space] <-> Isosorbide 5-Mononitrate [periplasm]

677. Ketoprofen Glucuronide diffusion extracellular to periplasm
   Ketoprofen Glucuronide [extracellular space] <-> Ketoprofen Glucuronide [periplasm]

678. Glucuronate transport in via proton symport Ketoprofen Glucuronide, periplasmatic
   H+ [periplasm] + Ketoprofen Glucuronide [periplasm] -> H+ [cytosol] + Ketoprofen Glucuronide [cytosol]

679. beta-glucuronidase reaction product export Ketoprofen (2-(3-Benzoylphenyl)Propionic Acid), periplasmatic
   Ketoprofen (2-(3-Benzoylphenyl)Propionic Acid) [cytosol] -> Ketoprofen (2-(3-Benzoylphenyl)Propionic Acid) [periplasm]

Subsystem: Transport, periplasmatic